# Sulfur cycle - Corynebacterium confusum
KEGG pathway ccou01320
Organism: Corynebacterium confusum (Prokaryotes > Bacteria > Actinomycetota > Corynebacterium)
The steps and any description are KEGG's general ones. This genome's genes are matched to them by orthology.
Class: Pathway map

Assimilatory sulfate reduction, sulfate => H2S (module M00176, partly present)
1) Sulfate => Adenylyl sulfate. ATP + Sulfate <=> Diphosphate + Adenylyl sulfate (R00529, EC 2.7.7.4). Catalysed by sulfate adenylyltransferase subunit 1: cysNC (CCONF_10470); sulfate adenylyltransferase subunit 2: cysD (CCONF_10475).
2) Adenylyl sulfate => 3'-Phosphoadenylyl sulfate. Reaction R00509. No gene is listed for this step.
3) 3'-Phosphoadenylyl sulfate => Sulfite. Thioredoxin + 3'-Phosphoadenylyl sulfate <=> Thioredoxin disulfide + Sulfite + Adenosine 3',5'-bisphosphate (R02021, EC 1.8.4.8). Catalysed by phosphoadenosine phosphosulfate reductase: cysH (CCONF_10480).
4) Sulfite => Hydrogen sulfide. Hydrogen sulfide + 6 Oxidized ferredoxin + 3 H2O <=> Sulfite + 6 Reduced ferredoxin + 6 H+ (R00859, EC 1.8.7.1). Catalysed by sulfite reductase (ferredoxin): sir2 (CCONF_03120).

Further reactions
  Hydrogen sulfide => L-Cysteine. O-Acetyl-L-serine + Hydrogen sulfide <=> L-Cysteine + Acetate (R00897, EC 2.5.1.47). Catalysed by cysteine synthase: cysK1 (CCONF_09545).

Modules complete in this genome
  Cysteine biosynthesis, serine => cysteine (M00021)
